One subsystem of Path2Models BMID000000141802, a genome-scale metabolic model of Yersinia pestis KIM10+: 25 reactions and 10 genes.
The model assigns no subsystems; reactions are grouped by the KEGG pathway of their KEGG reaction, so a group may be only a fragment of its pathway. Arrows are two-way because the pipeline did not curate directions.

1. butanoyl-CoA:acetyl-CoA C-butanoyltransferase, EC 2.3.1.155, 2.3.1.16, 2.3.1.9
   CoA + 3-oxohexanoyl-CoA <=> acetyl-CoA(4-) + butanoyl-CoA  (intracellular)
   Genes: y0463 or y1579

2. Hexanoyl-CoA:acetyl-CoA C-acyltransferase, EC 2.3.1.155, 2.3.1.16, 2.3.1.9
   CoA + 3-oxooctanoyl-CoA <=> acetyl-CoA(4-) + hexanoyl-CoA  (intracellular)
   Genes: y0463 or y1579

3. Octanoyl-CoA:acetyl-CoA C-acyltransferase, EC 2.3.1.155, 2.3.1.16, 2.3.1.9
   CoA + 3-oxodecanoyl-CoA <=> acetyl-CoA(4-) + octanoyl-CoA(4-)  (intracellular)
   Genes: y0463 or y1579

4. Decanoyl-CoA:acetyl-CoA C-acyltransferase, EC 2.3.1.155, 2.3.1.16, 2.3.1.9
   CoA + 3-oxolauroyl-CoA <=> acetyl-CoA(4-) + decanoyl-CoA  (intracellular)
   Genes: y0463 or y1579

5. Lauroyl-CoA:acetyl-CoA C-acyltransferase, EC 2.3.1.155, 2.3.1.16, 2.3.1.9
   CoA + 3-oxotetradecanoyl-CoA <=> acetyl-CoA(4-) + lauroyl-CoA(4-)  (intracellular)
   Genes: y0463 or y1579

6. myristoyl-CoA:acetylCoA C-myristoyltransferase, EC 2.3.1.155, 2.3.1.16, 2.3.1.9
   CoA + 3-oxopalmitoyl-CoA(4-) <=> acetyl-CoA(4-) + myristoyl-CoA(4-)  (intracellular)
   Genes: y0463 or y1579

7. trans-Tetradec-2-enoyl-CoA reductase, EC 1.3.1.38, 1.3.1.8
   H(+) + NADPH + trans-tetradec-2-enoyl-CoA <=> myristoyl-CoA(4-) + NADP(+)  (intracellular)
   Genes: y0946

8. hexadecanoyl-CoA:NADP+ trans-2-oxidoreductase, EC 1.3.1.38, 1.3.1.8
   H(+) + (E)-hexadec-2-enoyl-CoA + NADPH <=> NADP(+) + palmitoyl-CoA  (intracellular)
   Genes: y0946

9. trans-Dodec-2-enoyl-CoA reductase, EC 1.3.1.38, 1.3.1.8
   H(+) + NADPH + trans-dodec-2-enoyl-CoA(4-) <=> lauroyl-CoA(4-) + NADP(+)  (intracellular)
   Genes: y0946

10. trans-Dec-2-enoyl-CoA reductase, EC 1.3.1.38, 1.3.1.8
   H(+) + trans-dec-2-enoyl-CoA + NADPH <=> decanoyl-CoA + NADP(+)  (intracellular)
   Genes: y0946

11. trans-Oct-2-enoyl-CoA reductase, EC 1.3.1.38, 1.3.1.8
   H(+) + NADPH + trans-oct-2-enoyl-CoA <=> octanoyl-CoA(4-) + NADP(+)  (intracellular)
   Genes: y0946

12. trans-Hex-2-enoyl-CoA reductase, EC 1.3.1.38, 1.3.1.8
   H(+) + NADPH + trans-hex-2-enoyl-CoA <=> NADP(+) + hexanoyl-CoA  (intracellular)
   Genes: y0946

13. Palmitoyl-CoA hydrolase, EC 3.1.2.2, 3.1.2.22
   H2O + palmitoyl-CoA <=> H(+) + palmitate + CoA  (intracellular)
   Genes: y2039 or y1043 or y1099 or y2236 or y3641

14. (S)-hydroxyhexanoyl-CoA:NAD+ oxidoreductase, EC 1.1.1.211, 1.1.1.35
   H(+) + NADH(2-) + 3-oxohexanoyl-CoA <=> (S)-3-hydroxyhexanoyl-CoA + NAD(+)  (intracellular)
   Genes: y0464 or y1580

15. (S)-Hydroxyhexanoyl-CoA hydro-lyase, EC 4.2.1.-, 4.2.1.17, 4.2.1.74
   H2O + trans-hex-2-enoyl-CoA <=> (S)-3-hydroxyhexanoyl-CoA  (intracellular)
   Genes: y0464 or y1580

16. (S)-hydroxyoctanoyl-CoA:NAD+ oxidoreductase, EC 1.1.1.211, 1.1.1.35
   H(+) + NADH(2-) + 3-oxooctanoyl-CoA <=> (S)-3-hydroxyoctanoyl-CoA + NAD(+)  (intracellular)
   Genes: y0464 or y1580

17. (S)-Hydroxyoctanoyl-CoA hydro-lyase, EC 4.2.1.17, 4.2.1.74
   H2O + trans-oct-2-enoyl-CoA <=> (S)-3-hydroxyoctanoyl-CoA  (intracellular)
   Genes: y0464 or y1580

18. (S)-hydroxydecanoyl-CoA:NAD+ oxidoreductase, EC 1.1.1.211, 1.1.1.35
   H(+) + NADH(2-) + 3-oxodecanoyl-CoA <=> (S)-3-hydroxydecanoyl-CoA + NAD(+)  (intracellular)
   Genes: y0464 or y1580

19. (S)-Hydroxydecanoyl-CoA hydro-lyase, EC 4.2.1.17, 4.2.1.74
   H2O + trans-dec-2-enoyl-CoA <=> (S)-3-hydroxydecanoyl-CoA  (intracellular)
   Genes: y0464 or y1580

20. (S)-3-hydroxydodecanoyl-CoA:NAD+ oxidoreductase, EC 1.1.1.211, 1.1.1.35
   H(+) + NADH(2-) + 3-oxolauroyl-CoA <=> (S)-3-hydroxylauroyl-CoA + NAD(+)  (intracellular)
   Genes: y0464 or y1580

21. (S)-3-Hydroxydodecanoyl-CoA hydro-lyase, EC 4.2.1.17, 4.2.1.74
   H2O + trans-dodec-2-enoyl-CoA(4-) <=> (S)-3-hydroxylauroyl-CoA  (intracellular)
   Genes: y0464 or y1580

22. (S)-3-Hydroxytetradecanoyl-CoA:NAD+ oxidoreductase, EC 1.1.1.211, 1.1.1.35
   H(+) + NADH(2-) + 3-oxotetradecanoyl-CoA <=> (S)-3-hydroxytetradecanoyl-CoA + NAD(+)  (intracellular)
   Genes: y0464 or y1580

23. (S)-3-Hydroxytetradecanoyl-CoA hydro-lyase, EC 4.2.1.17, 4.2.1.74
   H2O + trans-tetradec-2-enoyl-CoA <=> (S)-3-hydroxytetradecanoyl-CoA  (intracellular)
   Genes: y0464 or y1580

24. (S)-3-Hydroxyhexadecanoyl-CoA:NAD+ oxidoreductase, EC 1.1.1.211, 1.1.1.35
   H(+) + NADH(2-) + 3-oxopalmitoyl-CoA(4-) <=> NAD(+) + (S)-3-hydroxypalmitoyl-CoA  (intracellular)
   Genes: y0464 or y1580

25. (S)-3-Hydroxyhexadecanoyl-CoA hydro-lyase, EC 4.2.1.17, 4.2.1.74
   H2O + (E)-hexadec-2-enoyl-CoA <=> (S)-3-hydroxypalmitoyl-CoA  (intracellular)
   Genes: y0464 or y1580

Genes: y0463, y1579, y0464, y1580, y2039, y1043, y1099, y2236, y3641, y0946

Subsystem: Fatty acid elongation